Starch and sucrose metabolism in Nigerium massiliense SIT5
Subsystem of EMBL GEMs Nigerium massiliense SIT5, a genome-scale metabolic model of Nigerium massiliense SIT5. It holds 3 reactions and 4 genes.
The model file names no subsystems; reactions are grouped by the subsystem or pathway that their identifiers have in BiGG, VMH, KEGG or MetaCyc, so a group may be only a fragment of its pathway.

reaction | equation | compartment | EC | gene rule | PMID
Beta-glucosidase | H2O + Cellobiose -> 2 D-Glucose | cytosol | 3.2.1.74 | WP_040163303.1 | -
Alpha glucosidase | H2O + Maltose -> 2 D-Glucose | cytosol | 3.2.1.20 | WP_040162390.1 or WP_052462253.1 | -
Maltose phosphorylase | Maltose + Phosphate -> D-Glucose + Beta D Glucose 1 phosphate | cytosol | 2.4.1.8 | WP_097677319.1 | -

Genes: WP_040163303.1, WP_040162390.1, WP_052462253.1, WP_097677319.1